One subsystem of AGORA2 Streptococcus anginosus SK52, a genome-scale metabolic model of Streptococcus anginosus SK52, version 2.01: 23 reactions and 17 genes.

1. alcophosphamide:NAD+ oxidoreductase
   Aldophosphamide + H+ + NADH ⇌ Alcophosphamide + NAD+  (cytosol)
   Genes: B6C93_RS05720 or B6C93_RS08810 or B6C93_RS05725

2. 2-carboxybenzaldehyde dehydrogenase
   H2O + NAD+ + o-Formylbenzoic acid ⇌ 2 H+ + NADH + Phthalate  (cytosol)
   Genes: B6C93_RS03860 or EL079_RS02185 [WP_003032505.1]

3. cis-3-Chloro-2-propene-1-ol:NAD+ oxidoreductase
   cis-3-Chloro-2-propene-1-ol + NAD+ ⇌ cis-3-Chloroallyl aldehyde + H+ + NADH  (cytosol)
   Genes: B6C93_RS05720 or B6C93_RS08810 or B6C93_RS05725

4. Cyromazine hydrolase
   Cyclopropylmelamine + H2O + H+ ⇌ N-Cyclopropylammeline + Ammonium  (cytosol)
   Genes: B6C93_RS02780

5. N-Cyclopropylammeline Hydrolase
   N-Cyclopropylammeline + H2O + H+ ⇌ N-Cyclopropylammelide + Ammonium  (cytosol)
   Genes: B6C93_RS02780

6. N-Cyclopropylammelide Hydrolase
   N-Cyclopropylammelide + H2O + H+ ⇌ Cyanuric acid + Cyclopropylamine  (cytosol)
   Genes: B6C93_RS02780

7. Dichloromethane chloride-lyase (chloride-hydrolysing)
   Dichloromethane + H2O ⇌ 2 Hydrochloric Acid + formaldehyde  (cytosol)
   Genes: B6C93_RS03935 or EL079_RS02110 [WP_003032512.1]

8. formaldehyde:NAD+ oxidoreductase (mycothiol-formylating)
   formaldehyde + Mycothiol + NAD+ ⇌ H+ + NADH + S-Formylmycothiol  (cytosol)
   Genes: EL079_RS02185 [WP_003032505.1] or B6C93_RS03860

9. 5-deoxy-5-fluorocytidine aminohydrolase
   5-Deoxy-5-fluorocytidine + H2O + H+ ⇌ 5-Deoxy-5-fluorouridine + Ammonium  (cytosol)
   Genes: B6C93_RS05230

10. 5-fluorouridine monophosphate:diphosphate phospho-alpha-D-ribosyl-transferase
   5-Fluorouracil + H+ + 5-Phospho-alpha-D-ribose 1-diphosphate ⇌ 5-Fluorouridine monophosphate + Diphosphate  (cytosol)
   Genes: B6C93_RS08630 or purF [WP_003032042.1]

11. Trichloroethanol:NAD+ Oxidoreductase, EC 1.1.1.1
   Chloral Hydrate + H+ + NADH → Trichloroethanol + H2O + NAD+  (cytosol)
   Genes: B6C93_RS05725 or B6C93_RS05720 or B6C93_RS08810

12. 4-Hydroxymethylsalicylaldehyde: NAD+ Oxidoreductase
   2-Hydroxy-4-hydroxymethyl-benzaldehyde + H2O + NAD+ ⇌ 4-Hydroxymethylsalicylate + 2 H+ + NADH  (cytosol)
   Genes: B6C93_RS03860 or EL079_RS02185 [WP_003032505.1]

13. 1-Hydroxy-2-naphthaldehyde: NAD+ Oxidoreductase
   1-Hydroxy-2-naphthaldehyde + H2O + NAD+ ⇌ 1-Hydroxy-2-naphthoate + 2 H+ + NADH  (cytosol)
   Genes: EL079_RS02185 [WP_003032505.1] or B6C93_RS03860

14. 4-hydroxy-5-phenyltetrahydro-1,3-oxazin-2-one:NAD+ oxidoreductase
   4-Hydroxy-5-phenyltetrahydro-1,3-oxazin-2-one + NAD+ ⇌ 5-Phenyl-1,3-oxazinane-2,4-dione + H+ + NADH  (cytosol)
   Genes: B6C93_RS05725 or B6C93_RS08810 or B6C93_RS05720

15. ATP:5-methyldeoxycytidine-5-phosphate phosphotransferase
   ATP + Deoxy-5-methylcytidylate ⇌ 5-Methyldeoxycytidine diphosphate + ADP  (cytosol)
   Genes: pyrH [WP_003025453.1]

16. 3-Methylsalicylaldehyde: NAD+ Oxidoreductase
   H2O + 2-Hydroxy-3-methylbenzaldehyde + NAD+ ⇌ 3-Methylsalicylate + 2 H+ + NADH  (cytosol)
   Genes: EL079_RS02185 [WP_003032505.1] or B6C93_RS03860

17. 1-Naphthaldehyde: NAD+ Oxidoreductase
   1-Naphthaldehyde + H2O + NAD+ ⇌ alpha-Naphthoic acid + 2 H+ + NADH  (cytosol)
   Genes: EL079_RS02185 [WP_003032505.1] or B6C93_RS03860

18. 2-Naphthaldehyde: NAD+ Oxidoreductase
   2-Naphthaldehyde + H2O + NAD+ ⇌ beta-Naphthoic acid + 2 H+ + NADH  (cytosol)
   Genes: EL079_RS02185 [WP_003032505.1] or B6C93_RS03860

19. 2-phenyl-1,3-propanediol monocarbamate:NAD+ oxidoreductase
   2-Phenyl-1,3-propanediol monocarbamate + NAD+ ⇌ 3-Carbamoyl-2-phenylpropionaldehyde + H+ + NADH  (cytosol)
   Genes: B6C93_RS05725 or B6C93_RS05720 or B6C93_RS08810

20. ATP:streptomycin 6-phosphotransferase
   ATP + Streptomycin ⇌ ADP + Streptomycin 6-phosphate  (cytosol)
   Genes: B6C93_RS06425 or EL079_RS09035 [WP_003026903.1]

21. trans-3-Chloro-2-propene-1-ol:NAD+ oxidoreductase
   NAD+ + trans-3-Chloro-2-propene-1-ol ⇌ H+ + NADH + trans-3-Chloroallyl aldehyde  (cytosol)
   Genes: B6C93_RS05725 or B6C93_RS05720 or B6C93_RS08810

22. 6-thioinosine 5-monophosphate:NAD+ oxidoreductase
   6-Thioinosine 5-monophosphate + H2O + NAD+ ⇌ 6-Thioxanthine 5-monophosphate + H+ + NADH  (cytosol)
   Genes: guaB [WP_003030719.1]

23. ATP:viomycin O-phosphotransferase
   ATP + Viomycin ⇌ ADP + H+ + O-Phosphoviomycin  (cytosol)
   Genes: B6C93_RS03535 or EL079_RS02710 [WP_003030800.1]

Genes: B6C93_RS05720, B6C93_RS08810, B6C93_RS05725, B6C93_RS03860, EL079_RS02185, B6C93_RS02780, B6C93_RS03935, EL079_RS02110, B6C93_RS05230, B6C93_RS08630, purF, pyrH, B6C93_RS06425, EL079_RS09035, guaB, B6C93_RS03535, EL079_RS02710

Subsystem: Xenobiotics metabolism